Pathway: Methane metabolism - Streptomyces sp. Go-475
KEGG pathway stpg00680
Organism: Streptomyces sp. Go-475 (Prokaryotes > Bacteria > Actinomycetota > Streptomyces)
The steps and any description are KEGG's general ones. This genome's genes are matched to them by orthology.
Only part of this genome's gene assignments is listed here.
Class: Metabolism > Energy metabolism

Methane is metabolized principally by methanotrophs and methanogens in the global carbon cycle. Methanotrophs consume methane as the only source of carbon, while methanogens produce methane as a metabolic byproduct. Methylotrophs, which are microorganisms that can obtain energy for growth by oxidizing one-carbon compounds, such as methanol and methane, are situated between methanotrophs and methanogens. Methanogens can obtain energy for growth by converting a limited number of substrates to methane under anaerobic conditions. Three types of methanogenic pathways are known: CO2 to methane, methanol to methane, and acetate to methane. Methanogens use 2-mercaptoethanesulfonate (CoM; coenzyme M) as the terminal methyl carrier in methanogenesis and have four enzymes for CoM biosynthesis. Coenzyme B-Coenzyme M heterodisulfide reductase (Hdr), requiring for the final reaction steps of methanogenic pathway, is divided into two types: cytoplasmic HdrABC in most methanogens and membrane-bound HdrED in Methanosarcina species. In methanotrophs and methyltrophs methane is oxidized to form formaldehyde, which is at the diverging point for further oxidation to CO2 for energy source and assimilation for biosynthesis. There are three pathways that convert formaldehyde to C2 or C3 compounds: serine pathway, ribulose monophosphate pathway, and xylulose monophosphate pathway. The first two pathways are found in prokaryotes and the third is found in yeast. As a special case of methylotrophs, various amines can be used as carbon sources in trimethylamine metabolism.

Serine biosynthesis, glycerate-3P => serine (module M00020, partly present):
Step 1: 3-Phospho-D-glycerate => 3-Phosphonooxypyruvate. Reaction R01513.
Step 2: 3-Phosphonooxypyruvate => O-Phospho-L-serine. O-Phospho-L-serine + 2-Oxoglutarate <=> 3-Phosphonooxypyruvate + L-Glutamate (R04173, EC 2.6.1.52). Catalysed by phosphoserine aminotransferase: serC (C1703_17110).
Step 3: O-Phospho-L-serine => L-Serine. O-Phospho-L-serine + H2O <=> L-Serine + Orthophosphate (R00582, EC 3.1.3.3). Catalysed by phosphoserine phosphatase: serB1 (C1703_07800).

Further reactions:
- Phosphoenolpyruvate => Oxaloacetate. Orthophosphate + Oxaloacetate <=> H2O + Phosphoenolpyruvate + CO2 (R00345, EC 4.1.1.31). Catalysed by phosphoenolpyruvate carboxylase: ppc (C1703_15890).
- Acetate <=> Acetyl phosphate. ATP + Acetate <=> ADP + Acetyl phosphate (R00315, EC 2.7.2.1). Catalysed by acetate kinase: ackA (C1703_27215).
- Acetyl phosphate <=> Acetyl-CoA. Acetyl-CoA + Orthophosphate <=> CoA + Acetyl phosphate (R00230, EC 2.3.1.8). Catalysed by phosphate acetyltransferase: pta (C1703_27220).
- Acetate <=> Acetyl-CoA. ATP + Acetate + CoA <=> AMP + Diphosphate + Acetyl-CoA (R00235, EC 6.2.1.1). Catalysed by acetyl-CoA synthetase: acsA2 (C1703_21720), acsA3 (C1703_32055).
- 5-Amino-6-(1-D-ribitylamino)uracil => 5-Amino-5-(4-hydroxybenzyl)-6-(D-ribitylimino)-5,6-dihydrouracil. 5-Amino-6-(1-D-ribitylamino)uracil + L-Tyrosine + S-Adenosyl-L-methionine <=> 5-Amino-5-(4-hydroxybenzyl)-6-(D-ribitylimino)-5,6-dihydrouracil + Iminoglycine + L-Methionine + 5'-Deoxyadenosine (R12161, EC 2.5.1.147). Catalysed by FO synthase: mqnE1 (C1703_16665).
- 5-Amino-5-(4-hydroxybenzyl)-6-(D-ribitylimino)-5,6-dihydrouracil => 7,8-Didemethyl-8-hydroxy-5-deazariboflavin. 5-Amino-5-(4-hydroxybenzyl)-6-(D-ribitylimino)-5,6-dihydrouracil + S-Adenosyl-L-methionine <=> 7,8-Didemethyl-8-hydroxy-5-deazariboflavin + Ammonia + L-Methionine + 5'-Deoxyadenosine (R12162, EC 4.3.1.32). Catalysed by FO synthase: mqnE1.
- (2S)-Lactyl-2-diphospho-5'-guanosine + 7,8-Didemethyl-8-hydroxy-5-deazariboflavin => Coenzyme F420-0. 7,8-Didemethyl-8-hydroxy-5-deazariboflavin + (2S)-Lactyl-2-diphospho-5'-guanosine <=> Coenzyme F420-0 + GMP (R09398, EC 2.7.8.28). Catalysed by LPPG:FO 2-phospho-L-lactate transferase: cofD (C1703_15370).
- Coenzyme F420-0 => Coenzyme F420-1. Coenzyme F420-0 + GTP + L-Glutamate <=> Coenzyme F420-1 + GDP + Orthophosphate (R09399, EC 6.3.2.31). Catalysed by dehydro coenzyme F420 reductase / coenzyme F420-0:L-glutamate ligase / coenzyme F420-1:gamma-L-glutamate ligase: fbiB (C1703_15375).
- Coenzyme F420-1 => Coenzyme F420. Coenzyme F420-1 + GTP + L-Glutamate <=> Coenzyme F420 + GDP + Orthophosphate (R09400, EC 6.3.2.34). Catalysed by dehydro coenzyme F420 reductase / coenzyme F420-0:L-glutamate ligase / coenzyme F420-1:gamma-L-glutamate ligase: fbiB.
- (2R)-O-Phospho-3-sulfolactate => (2R)-3-Sulfolactate. (2R)-O-Phospho-3-sulfolactate + H2O <=> (2R)-3-Sulfolactate + Orthophosphate (R05789, EC 3.1.3.71). Catalysed by 2-phosphosulfolactate phosphatase: comB (C1703_31865).
- D-Fructose 1,6-bisphosphate => D-Fructose 6-phosphate. D-Fructose 1,6-bisphosphate + H2O <=> D-Fructose 6-phosphate + Orthophosphate (R00762, EC 3.1.3.11). Catalysed by fructose-1,6-bisphosphatase II: glpX (C1703_25255).
- D-Fructose 6-phosphate => D-Fructose 1,6-bisphosphate. ATP + D-Fructose 6-phosphate <=> ADP + D-Fructose 1,6-bisphosphate (R00756, EC 2.7.1.11). Catalysed by ATP-dependent phosphofructokinase / diphosphate-dependent phosphofructokinase: pfkA1 (C1703_04590), pfkA2 (C1703_09905), pfkA3 (C1703_27225).
- 2-Phospho-D-glycerate <=> 3-Phospho-D-glycerate (R01518, EC 5.4.2.11). Catalysed by 2,3-bisphosphoglycerate-dependent phosphoglycerate mutase: gpmA2 (C1703_17695).
- Enolpyruvoyl-2-diphospho-5'-guanosine + 7,8-Didemethyl-8-hydroxy-5-deazariboflavin => Dehydro coenzyme F420-0. Enolpyruvoyl-2-diphospho-5'-guanosine + 7,8-Didemethyl-8-hydroxy-5-deazariboflavin <=> GMP + Dehydro coenzyme F420-0 (R12648, EC 2.7.8.28). Catalysed by LPPG:FO 2-phospho-L-lactate transferase: cofD.
- Dehydro coenzyme F420-0 => Coenzyme F420-0. Coenzyme F420-0 + FMN <=> Dehydro coenzyme F420-0 + Reduced FMN (R12720, EC 1.3.8.17). Catalysed by dehydro coenzyme F420 reductase / coenzyme F420-0:L-glutamate ligase / coenzyme F420-1:gamma-L-glutamate ligase: fbiB.
